Pathway: Biosynthesis of unsaturated fatty acids - Corynebacterium pseudotuberculosis 258
KEGG pathway coe01040
Organism: Corynebacterium pseudotuberculosis 258 (Prokaryotes > Bacteria > Actinomycetota > Corynebacterium)
Derived from the reference map by orthology, which does not show that the pathway is active here.
Class: Metabolism > Lipid metabolism

## Reactions
Palmitoyl-CoA => Hexadecanoic acid. Palmitoyl-CoA + H2O <=> CoA + Hexadecanoic acid (R01274, EC 3.1.2.20). Catalysed by acyl-CoA thioesterase II: CP258_06100.
Links Stearoyl-CoA and Oleoyl-CoA. Stearoyl-CoA + NADPH + H+ + Oxygen <=> Oleoyl-CoA + NADP+ + 2 H2O (R12048, EC 1.14.19.-). Catalysed by NADPH-dependent stearoyl-CoA 9-desaturase: CP258_02790; stearoyl-CoA 9-desaturase NADPH oxidoreductase: CP258_02785.
